Toluene degradation in Shewanella woodyi (strain ATCC 51908 / MS32)
Subsystem of Path2Models BMID000000141106, a genome-scale metabolic model of Shewanella woodyi (strain ATCC 51908 / MS32). It holds 4 reactions and 9 genes.
The model assigns no subsystems; reactions are grouped by the KEGG pathway of their KEGG reaction, so a group may be only a fragment of its pathway. Arrows are two-way because the pipeline did not curate directions.

1. dienelactone hydrolase, EC 3.1.1.45
   H2O + 3-Chloro-2-methyldienelactone <=> H(+) + 3-chloro-2-methyl-maleylacetate  (intracellular)
   Genes: Swoo_0924
   KEGG R09220

2. dienelactone hydrolase, EC 3.1.1.-, 3.1.1.45
   H2O + 2-chloro-5-methyl-dienelactone <=> H(+) + 2-chloro-5-methyl-maleylacetate  (intracellular)
   Genes: Swoo_0924
   KEGG R09222

3. Toluene,NADPH:oxogen oxidoreductase (3-hydroxylating), EC 1.14.13.-
   H2O + 3-phenylphenol + NADP(+) <=> H(+) + dioxygen + NADPH + toluene  (intracellular)
   Genes: Swoo_2734
   KEGG R03562

4. R05599, EC 4.2.1.-
   H2O + (E)-2-benzylidenesuccinyl-CoA(5-) <=> 2-carboxymethyl-3-hydroxyphenylpropionyl-CoA  (intracellular)
   Genes: MetaCyc_GI2C_125_MONOMER or MetaCyc_GI2C_232_MONOMER or MetaCyc_GI2C_3300_MONOMER or MetaCyc_GI2C_3301_MONOMER or MetaCyc_GI2C_3327_MONOMER or MetaCyc_GI2C_4338_MONOMER or MetaCyc_GI2C_4466_MONOMER
   KEGG R05599